Pantothenate and CoA biosynthesis in Limosilactobacillus oris F0423
Subsystem of Lactobacillus oris F0423 (Tjmoutinho/Lactobacillus), a genome-scale metabolic model of Limosilactobacillus oris F0423. It holds 11 reactions and 7 genes.
The model file names no subsystems; reactions are grouped by the subsystem or pathway that their identifiers have in BiGG, VMH, KEGG or MetaCyc, so a group may be only a fragment of its pathway.

1. ATP:pantothenate 4'-phosphotransferase (rxn12510_c), EC 2.7.1.33
   ATP + PAN ⇌ ADP + H+ + 4-phosphopantothenate  (cytosol)
   Genes: 944562_._4_._peg_._480 or 944562_._4_._peg_._480

2. (R)-4'-Phosphopantothenate:L-cysteine ligase (rxn09177_c), EC 6.3.2.5
   CTP + L-Cysteine + 4-phosphopantothenate → PPi + CMP + 2 H+ + (R)-4'-Phosphopantothenoyl-L-cysteine  (cytosol)
   Genes: 944562_._4_._peg_._1404

3. ATP:pantothenate 4'-phosphotransferase (rxn03047_c), EC 2.7.1.33
   ATP + N-Pantothenoylcysteine ⇌ ADP + H+ + (R)-4'-Phosphopantothenoyl-L-cysteine  (cytosol)
   Genes: 944562_._4_._peg_._480

4. N-[(R)-4'-Phosphopantothenoyl]-L-cysteine carboxy-lyase (rxn02341_c), EC 4.1.1.36
   H+ + (R)-4'-Phosphopantothenoyl-L-cysteine → CO2 + Phosphopantetheine  (cytosol)
   Genes: 944562_._4_._peg_._1404 and 944562_._4_._peg_._1404

5. ATP:pantetheine-4'-phosphate adenylyltransferase (rxn02175_c), EC 2.7.7.3
   ATP + Phosphopantetheine ⇌ PPi + Dephospho-CoA  (cytosol)
   Genes: 944562_._4_._peg_._564

6. ATP:dephospho-CoA 3'-phosphotransferase (rxn00100_c), EC 2.7.1.24
   ATP + Dephospho-CoA → ADP + CoA + H+  (cytosol)
   Genes: 944562_._4_._peg_._824

7. ATP:pantothenate 4'-phosphotransferase (rxn02128_c), EC 2.7.1.33, 2.7.1.34
   ATP + Pantetheine ⇌ ADP + H+ + Phosphopantetheine  (cytosol)
   Genes: 944562_._4_._peg_._480

8. (R)-4'-Phosphopantothenate:L-cysteine ligase (rxn12512_c), EC 6.3.2.5, 6.3.2.51
   ATP + L-Cysteine + 4-phosphopantothenate → PPi + AMP + 2 H+ + (R)-4'-Phosphopantothenoyl-L-cysteine  (cytosol)
   Genes: 944562_._4_._peg_._1404

9. (R)-Pantoate:NADP+ 2-oxidoreductase (rxn01790_c), EC 1.1.1.169
   NADP + Pantoate ⇌ NADPH + H+ + 2-Dehydropantoate  (cytosol)
   Genes: (944562_._4_._peg_._1255 or 944562_._4_._peg_._926) or (944562_._4_._peg_._1255 or 944562_._4_._peg_._926)

10. 5,10-Methylenetetrahydrofolate:3-methyl-2-oxobutanoate hydroxymethyltransferase (rxn00912_c), EC 2.1.2.11
   H2O + 3-Methyl-2-oxobutanoate + 5-10-Methylenetetrahydrofolate ⇌ Tetrahydrofolate + 2-Dehydropantoate  (cytosol)
   Genes: 944562_._4_._peg_._342

11. CoA:apo-[acyl-carrier-protein] pantetheinephosphotransferase (rxn06023_c), EC 2.7.8.-, 2.7.8.7
   CoA + apo-ACP → Adenosine 3-5-bisphosphate + ACP  (cytosol)

Genes: 944562_._4_._peg_._1404, 944562_._4_._peg_._824, 944562_._4_._peg_._564, 944562_._4_._peg_._480, 944562_._4_._peg_._1255, 944562_._4_._peg_._926, 944562_._4_._peg_._342